Stanieria-Cyanosphaera (paromita98/RECONSTRUCTION-OF-GENOME-SCALE-METABOLIC-MODEL): aerobic respiration II (cytochrome c) (yeast)
Organism: Stanieria cyanosphaera
8 reactions and 11 genes.

- 4 H+ + O2 + 4 Cytochrome c2+ => 2 H2O + 4 Cytochrome c3+ in the cytosol. Ferrocytochrome-c:oxygen oxidoreductase (EC 1.9.3.1), encoded by NC_019748_1_490969_489305 and NC_019748_1_492026_491097.
- H+ + NADH + Q => NAD + QH2 in the cytosol. NADH:ubiquinone oxidoreductase (EC 1.6.5.9), encoded by NC_019748_1_1359953_1361935 and (NC_019748_1_2113898_2115049 or NC_019748_1_3245483_3243987 or NC_019748_1_378154_379506 or NC_019748_1_3796921_3798063 or NC_019748_1_4740778_4739333) and NC_019748_1_965586_964648.
- Fumarate + Menaquinol 8 => Succinate + Menaquinone 8 in the cytosol. fumarate reductase (EC 1.3.5.1), encoded by NC_019748_1_1570805_1570092 and NC_019748_1_2134632_2136218.
- Succinate + Ubiquinone-8 => Fumarate + Ubiquinol-8 in the cytosol. fumarate reductase complex (i.e. FRD, involved in anaerobic respiration, repressed in aerobic respiration) (EC 1.3.5.1), encoded by NC_019748_1_2134632_2136218.
- Fumarate + 2-Demethylmenaquinol 8 => Succinate + 2-Demethylmenaquinone 8 in the cytosol. fumarate reductase (EC 1.3.5.1), encoded by NC_019748_1_1570805_1570092 and NC_019748_1_2134632_2136218.
- Succinate + Ubiquinone-6 => Fumarate + Ubiquinol-6 in the cytosol. Succinic dehydrogenase (EC 1.3.5.1), encoded by NC_019748_1_2134632_2136218.
- Fumarate [cytosol] + mql7 [extracellular space] <=> Succinate [cytosol] + Menaquinone 7 [extracellular space]. succinate dehydrogenase (menaquinol 7:0 proton) (EC 1.3.5.1), encoded by NC_019748_1_1570805_1570092 and NC_019748_1_2134632_2136218.
- Fumarate [cytosol] + methymenaquinol 7 [extracellular space] => Succinate [cytosol] + methylmenaquinone 7 [extracellular space]. succinate dehydrogenase (methylmenaquinol 7: 0proton) (EC 1.3.5.1), encoded by NC_019748_1_1570805_1570092 and NC_019748_1_2134632_2136218.